Miscellaneous in Homo sapiens
Subsystem of blankName (bsc-life/mteapy), a genome-scale metabolic model of Homo sapiens. It holds 82 reactions and 91 genes.

reaction | equation | compartment | EC | gene rule | PMID
carbonate hydro-lyase (carbon-dioxide-forming) | CO2 + H2O ⇌ H+ + HCO3- | extracellular | 4.2.1.1 | CA12 or CA2 or CA9 or CA14 or CA6 or CA4 | 10938543, 11493685, 12713833, 12747791, 14640555, 17259996, 17504134, 17826101, 7011879, 7672338
carbonate hydro-lyase (carbon-dioxide-forming) | CO2 + H2O ⇌ H+ + HCO3- | cytosol | 4.2.1.1 | CA2 or CA1 or CA3 or CA7 or CA13 | -
hydrogen-peroxide:hydrogen-peroxide oxidoreductase | 2 H2O2 → 2 H2O + O2 | peroxisome | 1.11.1.6 | CAT or ABTB2 | 12054464, 1657986
methanol:hydrogen-peroxide oxidoreductase | H2O2 + methanol → formaldehyde + 2 H2O | cytosol | 1.11.1.6, 1.11.1.7 | PRDX6 or EPX or CAT or PXDN or LPO | 12054464
methanol:NAD+ oxidoreductase | methanol + NAD+ → formaldehyde + H+ + NADH | cytosol | 1.1.1.244 | ADHFE1 or ADH6 or PTGR3 or ADH1A or ADH7 or ADH1B or ADH5 or ADH4 or ADH1C | -
MAR05127 | NH4+ ⇌ H+ + NH3 | cytosol | - | - | -
MAR05128 | NH4+ ⇌ H+ + NH3 | extracellular | - | - | -
Triphosphate phosphohydrolase | H2O + triphosphate → H+ + Pi + PPi | cytosol | 3.6.1.25 | - | 11278456
diphosphate phosphohydrolase | H2O + PPi → H+ + 2 Pi | nucleus | - | LHPP or PPA2 or PRUNE1 or PPA1 | -
Triphosphate phosphohydrolase | H2O + triphosphate → H+ + Pi + PPi | mitochondria | - | - | -
MAR08752 | H2O2 + methanol → formaldehyde + 2 H2O | lysosome | 1.11.1.7, 1.11.1.8, 1.11.2.2 | MPO or TPO or PRDX6 or EPX or LPO | -
Ferredoxin:NADP+ oxidoreductase | H+ + NADP+ + 2 reduced ferredoxin ⇌ NADPH + 2 oxidized ferredoxin | mitochondria | 1.18.1.2 | FDXR | -
Thioredoxin (Ubiquinone 10) Reductase (NADPH) | H+ + NADPH + ubiquinone → NADP+ + ubiquinol | cytosol | 1.8.1.9 | TXNRD1 | 12435734, 8577704, 8999974
Thioredoxin (Ubiquinone 10) Reductase (NADH) | H+ + NADH + ubiquinone → NAD+ + ubiquinol | cytosol | 1.8.1.9 | TXNRD1 | 12435734, 8577704, 8999974
Steroyl Coenzyme A, Hydrogen-Donor:Oxygen Oxidoreductase Polyunsaturated Fatty Acid Biosynthesis | 2 ferrocytochrome B5 + 2 H+ + O2 + palmitoyl-CoA → 2 ferricytochrome B5 + 2 H2O + palmitoleoyl-CoA | cytosol | 1.14.19.1 | SCD or SCD5 | 15907797, 17530838, 18286258
Steroyl Coenzyme A, Hydrogen-Donor:Oxygen Oxidoreductase Polyunsaturated Fatty Acid Biosynthesis | 2 ferrocytochrome B5 + 2 H+ + O2 + stearoyl-CoA → 2 ferricytochrome B5 + 2 H2O + oleoyl-CoA | cytosol | 1.14.19.1 | SCD or SCD5 | 15907797, 17530838, 18286258
2-Amino-4-Hydroxy-6- (Erythro-1, 2, 3-Trihydroxypropyl) Dihydropteridine Triphosphate Phosphohydrolase (Alkaline Optimum) | 3 H2O + 6-[(1S,2R)-1,2-dihydroxy-3-triphosphooxypropyl]-7,8-dihydropterin ⇌ dihydroneopterin + 2 H+ + 3 Pi | extracellular | 3.1.3.1 | ALPL | 1730777
3, 4-Dihydroxymandelaldehyde:NAD+ Oxidoreductase Tyrosine Metabolism | H2O + NAD+ + 3,4-dihydroxymandelaldehyde ⇌ 2 H+ + NADH + 3,4-dihydroxymandelate | mitochondria | 1.2.1.5 | ALDH3B1 or ALDH3A1 or ALDH3B2 or ALDH1A3 | 10424772, 11958479, 3466164
3, 4-Dihydroxymandelaldehyde:NADP+ Oxidoreductase Tyrosine Metabolism | H2O + NADP+ + 3,4-dihydroxymandelaldehyde → 2 H+ + NADPH + 3,4-dihydroxymandelate | mitochondria | 1.2.1.5 | ALDH3B1 or ALDH3A1 or ALDH3B2 or ALDH1A3 | 11790142, 12604221
3-Methoxy-4-Hydroxyphenylacetaldehyde:NAD+ Oxidoreductase Tyrosine Metabolism | H2O + NAD+ + 3-methoxy-4-hydroxyphenylacetaldehyde ⇌ 2 H+ + NADH + homovanillate | mitochondria | 1.2.1.5 | ALDH3B1 or ALDH3A1 or ALDH3B2 or ALDH1A3 | 17379813, 18621017
3-Methoxy-4-Hydroxyphenylacetaldehyde:NADP+ Oxidoreductase Tyrosine Metabolism | H2O + NADP+ + 3-methoxy-4-hydroxyphenylacetaldehyde → 2 H+ + NADPH + homovanillate | mitochondria | 1.2.1.5 | ALDH3B1 or ALDH3A1 or ALDH3B2 or ALDH1A3 | 1898068
3-Methoxy-4-Hydroxyphenylglycolaldehyde:NAD+ Oxidoreductase Tyrosine Metabolism | H2O + NAD+ + 3-methoxy-4-hydroxyphenylglycolaldehyde ⇌ 2 H+ + NADH + vanillylmandelate | mitochondria | 1.2.1.5 | ALDH3B1 or ALDH3A1 or ALDH3B2 or ALDH1A3 | 17379813, 18621017
3-Methoxy-4-Hydroxyphenylglycolaldehyde:NADP+ Oxidoreductase Tyrosine Metabolism | H2O + NADP+ + 3-methoxy-4-hydroxyphenylglycolaldehyde → 2 H+ + NADPH + vanillylmandelate | mitochondria | 1.2.1.5 | ALDH3B1 or ALDH3A1 or ALDH3B2 or ALDH1A3 | 17379813, 18621017
Uroporphyrinogen I Carboxy-Lyase | 4 H+ + uroporphyrinogen I ⇌ 4 CO2 + coproporphyrinogen I | extracellular | 4.1.1.37 | UROD | 17360334
Sterol O-Acyltransferase | cholesterol + (2E)-hexadecenoyl-CoA → cholesterol-ester-palmn + CoA | endoplasmic reticulum | 2.3.1.26 | SOAT1 or SOAT2 | 2760547, 7822296, 9242919
Glycerol-3-Phosphate 1-O-Acyltransferase | sn-glycerol-3-phosphate + (2E)-hexadecenoyl-CoA → 1-acylglycerol-3P-palmn + CoA | cytosol | 2.3.1.15 | GPAT3 or GPAT4 | 12573444, 17170135, 17389595
D-Galactosyl-N-Acetyl-D-Galactosaminyl- (N-Acetylneuraminyl)-D- Galactosyl-D-Glucosylceramide Galactohydrolase | H2O + GM1 → galactose + GM2 | extracellular | 3.2.1.23 | GLB1 | 12133002, 4475632, 5810070
Acyl-CoA Oxidase | butyryl-CoA + ubiquinone → crotonyl-CoA + ubiquinol | mitochondria | 1.3.3.6 | ACOX3 or ACOX1 | 17603022, 1774065, 3597357, 6240978, 7876265
Long-Chain-Acyl Coenzyme A Dehydrogenase | gamma-linolenoyl-CoA + 4 H+ + 2 malonyl-CoA + 2 NADPH + 2 O2 → 4 CO2 + 2 CoA + dihomo-gamma-linolenoyl-CoA + 2 H2O + 2 NADP+ | endoplasmic reticulum | 2.3.1.86 | - | -
Dihydrolipoyl Dehydrogenase | H+ + H2O2 + thiocyanate ⇌ H2O + hypothiocyanite | extracellular | 1.8.1.4 | LPO | 11013238, 9665099
Dihydrolipoyl Dehydrogenase | H+ + H2O2 + thiocyanate ⇌ H2O + hypothiocyanite | lysosome | 1.8.1.4 | MPO or PRDX6 | 11013238, 9665099
Dihydrolipoyl Dehydrogenase | H+ + H2O2 + thiocyanate ⇌ H2O + hypothiocyanite | mitochondria | 1.8.1.4 | BCKDHB or DLD or BCKDHA | 11013238, 9665099
Dihydrolipoyl Dehydrogenase | H+ + H2O2 + thiocyanate ⇌ H2O + hypothiocyanite | nucleus | 1.8.1.4 | MPO | 11013238, 9665099
MAR02639 | H2O + beta-casomorphin ⇌ isoleucine + beta-casomorphin (1-6) | extracellular | - | ACE2 | 10969042, 11815627
MAR02641 | H2O + neocasomorphin ⇌ isoleucine + neocasomorphin (1-5) | extracellular | 3.1.6.2 | ACE2 | 10969042, 11815627
MAR02643 | H2O + apelin-13 ⇌ phenylalanine + apelin-(1-12) | extracellular | - | ACE2 | 10969042, 11384769, 11815627
Chymase | 2 H2O + kinetensin ⇌ leucine + phenylalanine + kinetensin 1-7 | extracellular | 3.4.21.39 | CMA1 | 1800960
Carboxypeptidase A | H2O + kinetensin ⇌ leucine + kinetensin 1-8 | extracellular | 3.4.17.1 | CPA1 or CPA2 or CPA5 or CPA6 | 1800960
Carboxypeptidase A | H2O + neuromedin N ⇌ leucine + neuromedin N(1-4) | extracellular | 3.4.17.1 | CPA1 or CPA2 or CPA5 or CPA6 | 1309362
Peroxidase | 3 H2O2 + 2 Cyanosulfurous Acid Anion → 6 H+ + 2 H2O + 2 sulfite + 2 Cyanate | cytosol | 1.11.1.7 | TPO or PRDX6 | 11013238
Peroxidase | 3 H2O2 + 2 Cyanosulfurous Acid Anion → 6 H+ + 2 H2O + 2 sulfite + 2 Cyanate | extracellular | 1.11.1.7 | LPO | 11013238
Peroxidase | 3 H2O2 + 2 Cyanosulfurous Acid Anion → 6 H+ + 2 H2O + 2 sulfite + 2 Cyanate | lysosome | 1.11.1.7 | MPO or PRDX6 | 11013238
Peroxidase | 3 H2O2 + 2 Cyanosulfurous Acid Anion → 6 H+ + 2 H2O + 2 sulfite + 2 Cyanate | nucleus | 1.11.1.7 | MPO | 11013238
Neurolysin | H2O + neurotensin ⇌ neurotensin 1-10 + neurotensin 11-13 | mitochondria | 3.4.24.16 | NLN | 11284698, 8869556, 9257187
Thimet Oligopeptidase | 2 H2O + Dynorphin B ⇌ dynorphin A-(1-5) + Dynorphin B (10-13) + Dynorphin B (6-9) | cytosol | 3.4.24.15 | - | 11284698, 8373360
2',3'-Cyclic-Nucleotide 3'-Phosphodiesterase | H2O + 2,3-cyclic-UMP ⇌ H+ + 3-UMP | extracellular | 3.1.4.37 | CNP | 12225906
Steroid 21-Monooxygenase | H+ + NADH + O2 + allopregnanolone → H2O + NAD+ + 21-hydroxyallopregnanolone | endoplasmic reticulum | 1.14.99.10 | CYP21A2 | 12376740
MAR03039 | H+ + NADH + O2 + 8-Dehydrocholesterol → H2O + NAD+ + 27Alpha-Hydroxy-8-Dehydrocholesterol | cytosol | - | - | 11254748, 12581873
MAR03040 | H+ + NADH + O2 + 8-Dehydrocholesterol → H2O + NAD+ + 27Alpha-Hydroxy-8-Dehydrocholesterol | mitochondria | - | CYP27A1 | 11254748, 12581873
Tripeptidyl-Peptidase I | H2O + neuromedin B ⇌ neuromedin B(1-3) + neuromedin B(4-10) | lysosome | 3.4.14.9 | TPP1 | 12038963
Glucuronosyltransferase | UDP-glucuronate + 3-carboxy-alpha-chromanol → UDP + alpha-CEHC-glucuronide | endoplasmic reticulum | 2.4.1.17 | UGT2B10 or UGT2B28 or UGT2B4 or UGT1A6 or UGT2B7 or UGT2B15 or UGT2B17 or UGT2B11 or UGT1A5 or UGT1A9 or UGT1A1 or UGT1A10 or UGT1A3 or UGT1A7 or UGT1A4 | 10191290
Glucuronosyltransferase | UDP-glucuronate + gamma-carboxyethyl-hydroxychroman → UDP + gamma-CEHC-glucuronide | endoplasmic reticulum | 2.4.1.17 | UGT2B10 or UGT2B28 or UGT2B4 or UGT1A6 or UGT2B7 or UGT2B15 or UGT2B17 or UGT2B11 or UGT1A5 or UGT1A9 or UGT1A1 or UGT1A10 or UGT1A3 or UGT1A7 or UGT1A4 | 10191290
MAR03126 | H2O + 5-Ht-Moduline ⇌ L-Leucyl-L-Serine + L-Alanyl-L-Leucine | cytosol | 2.5.1.18 | - | 10440096
Peptidyl-Dipeptidase A | H2O + N-acetyl-seryl-aspartyl-lysyl-proline ⇌ N-acetyl-seryl-aspartate + lysyl-proline | extracellular | 3.4.15.1 | ACE2 or ACE | 11244003
Quinine 3-Monooxygenase | H+ + NADPH + O2 + Diazepam → formaldehyde + H2O + NADP+ + Nordazepam | cytosol | 1.14.13.67 | - | 9586962
Quinine 3-Monooxygenase | H+ + NADPH + O2 + Diazepam → H2O + NADP+ + formaldehyde + Nordazepam | endoplasmic reticulum | 1.14.13.67 | CYP3A4 | 9586962
Peroxidase | chloride + H+ + H2O2 ⇌ H2O + hypochlorite | extracellular | 1.11.1.7 | LPO | 10753880
Peroxidase | H+ + nitrite + hypochlorite ⇌ H2O + nitryl-chloride | extracellular | 1.11.1.7 | LPO | 9450756
Peroxidase | H+ + H2O2 + chloride ⇌ H2O + hypochlorite | lysosome | 1.11.1.7 | MPO or PRDX6 | 10753880
Peroxidase | H+ + hypochlorite + nitrite ⇌ H2O + nitryl-chloride | lysosome | 1.11.1.7 | MPO or PRDX6 | 9450756
Peroxidase | H+ + H2O2 + chloride ⇌ H2O + hypochlorite | nucleus | 1.11.1.7 | MPO | 10753880
Peroxidase | H+ + hypochlorite + nitrite ⇌ H2O + nitryl-chloride | nucleus | 1.11.1.7 | MPO | 9450756
Beta-Glucuronidase | H2O + gamma-CEHC-glucuronide ⇌ H+ + glucuronate + gamma-carboxyethyl-hydroxychroman | extracellular | 3.2.1.31 | KL | 10191290
Beta-Glucuronidase | H2O + alpha-CEHC-glucuronide ⇌ H+ + glucuronate + 3-carboxy-alpha-chromanol | extracellular | 3.2.1.31 | KL | 10191290, 10690708, 11087858, 11818531
Beta-Glucuronidase | H2O + gamma-CEHC-glucuronide ⇌ glucuronate + H+ + gamma-carboxyethyl-hydroxychroman | lysosome | 3.2.1.31 | GUSB | 10191290
Beta-Glucuronidase | H2O + alpha-CEHC-glucuronide ⇌ glucuronate + H+ + 3-carboxy-alpha-chromanol | lysosome | 3.2.1.31 | GUSB | 10191290, 10690708, 11087858, 11818531
Glucuronosyltransferase | UDP-glucuronate + 2-Hydroxyamino-3,8-Dimethylimidazo[4,5-F]Quinoxaline → H+ + UDP + 2-Hydroxyamino-Meiqx-N2-(Beta-1-Glucosiduronyl)-2-Hydroxyamino-3,8-Dimethylimidazo[4,5-F]Quinoxaline | cytosol | 2.4.1.17 | UGT1A1 | 10537291
Glucuronosyltransferase | UDP-glucuronate + 2-Hydroxyamino-3,8-Dimethylimidazo[4,5-F]Quinoxaline → H+ + UDP + 2-Hydroxyamino-Meiqx-N2-(Beta-1-Glucosiduronyl)-2-Hydroxyamino-3,8-Dimethylimidazo[4,5-F]Quinoxaline | endoplasmic reticulum | 2.4.1.17 | UGT2B10 or UGT2B28 or UGT2B4 or UGT1A6 or UGT2B7 or UGT2B15 or UGT2B17 or UGT2B11 or UGT1A5 or UGT1A9 or UGT1A1 or UGT1A10 or UGT1A3 or UGT1A7 or UGT1A4 | 10537291
MAR03261 | 3 DHA + 5 H+ + 5 O2- → 3 10-peroxy-docosahexaenoate + 4 H2O | cytosol | - | - | 10694406
MAR03914 | 3-(Methylthio)Propionate ⇌ Methanethiol + Acrylate | cytosol | 1.14.13.30 | - | 479166
P-Cresol Sulfate Formation from P-Cresol | PAPS + P-Cresol → PAP + P-Cresol Sulfate | cytosol | - | SULT1A1 | 19667173, 22306194
Indoxyl Formation from Indole | H2O + NADP+ + Indole → 2 H+ + NADPH + Indoxyl | cytosol | - | CYP2E1 | 11808865, 12064372, 21343587
Indoxyl Sulfate Formation from Indoxyl | PAPS + Indoxyl → PAP + Indoxyl Sulfate | cytosol | - | SULT1A1 | 11808865, 12064372, 21343587
Band Membrane Protein-Methyltransferase | SAM + Band Membrane Protein (Universal, Erythrocyte --> 2.1,3,4.1) ⇌ H+ + SAH + Band Membrane Protein (Methylated, Universal, Erythrocyte -> 2.1,3,4.1) | cytosol | - | - | 21749716
Oxaloacetate Decarboxylase | H+ + OAA → CO2 + pyruvate | cytosol | - | FAHD1 | 25575590
Transport of De-Fuc Form of Pa6, Lysosomal | de-Fuc form of PA6 (wo peptide linkage) [cytosol] ⇌ de-Fuc form of PA6 (wo peptide linkage) [lysosome] | several | - | - | -
MAR10070 | oxidized dithiothreitol + 3-hydroxy-2-methyl-3-phytyl-2,3-dihydronaphthoquinone → dithiothreitol + 2,3-epoxy-2,3-dihydro-2-methyl-3-phytyl-1,4-naphthoquinone | cytosol | - | - | -
MAR20110 | H+ + OAA → CO2 + pyruvate | mitochondria | - | FAHD1 | 25575590
MAR20111 | acetyl-CoA + glyoxalate + H2O → CoA + malate | mitochondria | 2.3.3.9 | CLYBL | 24334609
2-Deoxyuridine 5-Diphosphate:Oxidized-Thioredoxin 2-Oxidoreductase | dADP + H2O + oxidized thioredoxin → ADP + thioredoxin | mitochondria | 1.17.4.1 | (RRM2B and TXN2 and RRM1 and RRM2) or (RRM2B and TXN and RRM1 and RRM2) | 5553404, 5671058
NADPH:Oxidized-Thioredoxin Oxidoreductase | NADP+ + thioredoxin → H+ + NADPH + oxidized thioredoxin | mitochondria | 1.8.1.9 | TXNRD2 or TXNRD1 | 5553404, 5671058
2-Deoxyuridine 5-Diphosphate:Oxidized-Thioredoxin 2-Oxidoreductase | dGDP + H2O + oxidized thioredoxin → GDP + thioredoxin | mitochondria | 1.17.4.1 | (RRM2B and TXN2 and RRM1 and RRM2) or (RRM2B and TXN and RRM1 and RRM2) | 5553404, 5671058

Genes: CA12, CA2, CA9, CA14, CA6, CA4, CA1, CA3, CA7, CA13, CAT, ABTB2, PRDX6, EPX, PXDN, LPO, ADHFE1, ADH6, PTGR3, ADH1A, ADH7, ADH1B, ADH5, ADH4, ADH1C, LHPP, PPA2, PRUNE1, PPA1, MPO, TPO, FDXR, TXNRD1, SCD, SCD5, ALPL, ALDH3B1, ALDH3A1, ALDH3B2, ALDH1A3, UROD, SOAT1, SOAT2, GPAT3, GPAT4, GLB1, RRM2B, TXN2, RRM1, RRM2, TXN, TXNRD2, ACOX3, ACOX1, BCKDHB, DLD, BCKDHA, ACE2, NLN, CNP, CYP21A2, CYP27A1, CMA1, CPA1, CPA2, CPA5, CPA6, TPP1, UGT2B10, UGT2B28, UGT2B4, UGT1A6, UGT2B7, UGT2B15, UGT2B17, UGT2B11, UGT1A5, UGT1A9, UGT1A1, UGT1A10, UGT1A3, UGT1A7, UGT1A4, ACE, CYP3A4, KL, GUSB, SULT1A1, CYP2E1, FAHD1, CLYBL